A KEGG organism pathway
Organism: Pantoea allii (Prokaryotes > Bacteria > Enterobacteria > Pantoea)
Projected from a reference pathway through KEGG orthologs, so not all of it need apply to this organism.
Only part of this genome's gene assignments is listed here. (part 3 of 5)

[Reaction sequence 43 (genes listed for only part of it)]
Step 3: alpha-D-Galactose 1-phosphate + UDP-glucose <=> UDP-alpha-D-galactose + D-Glucose 1-phosphate. Reaction R00955.
Step 4: UDP-alpha-D-galactose <=> UDP-glucose. UDP-glucose <=> UDP-alpha-D-galactose (R00291, EC 5.1.3.2). Catalysed by UDP-glucose 4-epimerase: galE (ACRPH8_07930).

[Reaction sequence 44 (genes listed for only part of it)]
Step 1: Uracil <=> (Z)-3-Ureidoacrylate peracid. Uracil + Reduced FMN + Oxygen <=> (Z)-3-Ureidoacrylate peracid + FMN (R09936, EC 1.14.99.46). Catalysed by pyrimidine oxygenase: rutA (ACRPH8_22230); flavin reductase: rutF (ACRPH8_22255).
Step 2: (Z)-3-Ureidoacrylate peracid <=> (Z)-3-Peroxyaminoacrylate. (Z)-3-Ureidoacrylate peracid + H2O <=> (Z)-3-Peroxyaminoacrylate + Carbamate (R09947, EC 3.5.1.110). Catalysed by ureidoacrylate peracid hydrolase: rutB (ACRPH8_22235).
Step 3: (Z)-3-Peroxyaminoacrylate <=> Aminoacrylate. Reaction R09982.
Step 4: Aminoacrylate <=> 3-Oxopropanoate. Reaction R09983.
Step 5: 3-Oxopropanoate <=> 3-Hydroxypropanoate. 3-Hydroxypropanoate + NADP+ <=> 3-Oxopropanoate + NADPH + H+ (R09289, EC 1.1.1.-). Catalysed by 3-hydroxy acid dehydrogenase / malonic semialdehyde reductase: ydfG (ACRPH8_10700).

[Reaction sequence 45 (genes listed for only part of it)]
Step 1: GMP <=> Guanosine. GMP + H2O <=> Guanosine + Orthophosphate (R01227, EC 3.1.3.5, 3.1.3.-). Catalysed by 5'/3'-nucleotidase: surE; GMP/IMP 5'-nucleotidase: yrfG.
Step 2: Guanosine <=> Guanine. Guanosine + Orthophosphate <=> Guanine + alpha-D-Ribose 1-phosphate (R02147, EC 2.4.2.1). Catalysed by purine-nucleoside phosphorylase: deoD.
Step 3: Guanine <=> Xanthine. Guanine + H2O <=> Xanthine + Ammonia (R01676, EC 3.5.4.3). Catalysed by guanine deaminase: guaD (ACRPH8_10705).
Step 4: Xanthine <=> Urate. Reaction R02103 or R02107.

[Reaction sequence 46 (genes listed for only part of it)]
Step 1: L-Lysine <=> N6-Hydroxy-L-lysine. L-Lysine + Oxygen + NADPH + H+ <=> N6-Hydroxy-L-lysine + NADP+ + H2O (R00448, EC 1.14.13.59). Catalysed by lysine N6-hydroxylase: iucD (ACRPH8_20160).
Step 2: N6-Hydroxy-L-lysine <=> N6-Acetyl-N6-hydroxy-L-lysine. Acetyl-CoA + N6-Hydroxy-L-lysine <=> CoA + N6-Acetyl-N6-hydroxy-L-lysine (R03168, EC 2.3.1.102). Catalysed by acetyl CoA:N6-hydroxylysine acetyl transferase: iucB (ACRPH8_20170).
Step 3: N6-Acetyl-N6-hydroxy-L-lysine + Citrate <=> N2-Citryl-N6-acetyl-N6-hydroxy-L-lysine. Citrate + N6-Acetyl-N6-hydroxy-L-lysine + ATP <=> N2-Citryl-N6-acetyl-N6-hydroxy-L-lysine + AMP + Diphosphate (R10090, EC 6.3.2.38). Catalysed by N2-citryl-N6-acetyl-N6-hydroxylysine synthase: iucA (ACRPH8_20175).
Step 4: N2-Citryl-N6-acetyl-N6-hydroxy-L-lysine <=> Aerobactin. Reaction R10091.

[Reaction sequence 47 (genes listed for only part of it)]
Step 1: 3-Phospho-D-glycerate <=> 3-Phosphonooxypyruvate. Reaction R01513.
Step 2: 3-Phosphonooxypyruvate <=> O-Phospho-L-serine. O-Phospho-L-serine + 2-Oxoglutarate <=> 3-Phosphonooxypyruvate + L-Glutamate (R04173, EC 2.6.1.52). Catalysed by phosphoserine aminotransferase: serC.
Step 3: O-Phospho-L-serine <=> L-Serine. O-Phospho-L-serine + H2O <=> L-Serine + Orthophosphate (R00582, EC 3.1.3.3). Catalysed by phosphoserine phosphatase: serB (ACRPH8_18885).

[Reaction sequence 48 (genes listed for only part of it)]
Step 1: IMP <=> Xanthosine 5'-phosphate. Reaction R01130.
Step 2: Xanthosine 5'-phosphate <=> GMP. Reaction R01230 or R01231.
Step 3: GMP <=> GDP. ATP + GMP <=> ADP + GDP (R00332, EC 2.7.4.8). Catalysed by guanylate kinase: gmk (ACRPH8_00565).
Step 4: GDP <=> GTP. ATP + GDP <=> ADP + GTP (R00330, EC 2.7.4.6). Catalysed by nucleoside-diphosphate kinase: ndk.

[Reaction sequence 49 (genes listed for only part of it)]
Step 1: L-Arginine <=> Agmatine. Reaction R00566.
Step 2: Agmatine <=> Putrescine. Agmatine + H2O <=> Putrescine + Urea (R01157, EC 3.5.3.11). Catalysed by agmatinase: speB (ACRPH8_04450).
Step 3: New starting compound: S-Adenosyl-L-methionine <=> S-Adenosylmethioninamine. S-Adenosyl-L-methionine + H+ <=> S-Adenosylmethioninamine + CO2 (R00178, EC 4.1.1.50). Catalysed by S-adenosylmethionine decarboxylase: speD (ACRPH8_12175), speD (ACRPH8_18180).
Step 4: S-Adenosylmethioninamine + Putrescine <=> Spermidine. Reaction R01920.

[Reaction sequence 50 (genes listed for only part of it)]
Step 1: D-Ribulose 5-phosphate <=> D-Arabinose 5-phosphate. Reaction R01530.
Step 2: D-Arabinose 5-phosphate <=> 3-Deoxy-D-manno-octulosonate 8-phosphate. Reaction R03254.
Step 3: 3-Deoxy-D-manno-octulosonate 8-phosphate <=> 3-Deoxy-D-manno-octulosonate. 3-Deoxy-D-manno-octulosonate 8-phosphate + H2O <=> 3-Deoxy-D-manno-octulosonate + Orthophosphate (R03350, EC 3.1.3.45). Catalysed by 3-deoxy-D-manno-octulosonate 8-phosphate phosphatase (KDO 8-P phosphatase): kdsC (ACRPH8_19780).
Step 4: 3-Deoxy-D-manno-octulosonate <=> CMP-3-deoxy-D-manno-octulosonate. CTP + 3-Deoxy-D-manno-octulosonate <=> Diphosphate + CMP-3-deoxy-D-manno-octulosonate (R03351, EC 2.7.7.38). Catalysed by 3-deoxy-manno-octulosonate cytidylyltransferase (CMP-KDO synthetase): kdsB (ACRPH8_14920).

[Reaction sequence 51 (genes listed for only part of it)]
Step 1: L-Glutamate <=> L-Glutamyl 5-phosphate. ATP + L-Glutamate <=> ADP + L-Glutamyl 5-phosphate (R00239, EC 2.7.2.11). Catalysed by glutamate 5-kinase: proB (ACRPH8_17475).
Step 2: L-Glutamyl 5-phosphate <=> L-Glutamate 5-semialdehyde. L-Glutamate 5-semialdehyde + Orthophosphate + NADP+ <=> L-Glutamyl 5-phosphate + NADPH + H+ (R03313, EC 1.2.1.41). Catalysed by glutamate-5-semialdehyde dehydrogenase: proA (ACRPH8_17470).
Step 3: L-Glutamate 5-semialdehyde <=> (S)-1-Pyrroline-5-carboxylate. L-Glutamate 5-semialdehyde <=> (S)-1-Pyrroline-5-carboxylate + H2O (R03314). Non-enzymatic.
Step 4: (S)-1-Pyrroline-5-carboxylate <=> L-Proline. Reaction R01251.

[Reaction sequence 52 (genes listed for only part of it)]
Step 1: D-Fructose 6-phosphate <=> D-arabino-Hex-3-ulose 6-phosphate. D-arabino-Hex-3-ulose 6-phosphate <=> D-Fructose 6-phosphate (R05339, EC 5.3.1.27). Catalysed by 6-phospho-3-hexuloisomerase: hxlB (ACRPH8_22925).
Step 2: D-arabino-Hex-3-ulose 6-phosphate <=> D-Ribulose 5-phosphate. Reaction R05338.
Step 3: D-Ribulose 5-phosphate <=> D-Ribose 5-phosphate. D-Ribose 5-phosphate <=> D-Ribulose 5-phosphate (R01056, EC 5.3.1.6). Catalysed by ribose 5-phosphate isomerase A: rpiA (ACRPH8_04505).

[Reaction sequence 53]
Step 1: Starch <=> D-Glucose 1-phosphate. Starch + Orthophosphate <=> Amylose + D-Glucose 1-phosphate (R02111, EC 2.4.1.1). Catalysed by 4-alpha-glucanotransferase: malQ (ACRPH8_01790); glycogen debranching enzyme: glgX (ACRPH8_01745).
Step 2: D-Glucose 1-phosphate <=> D-Glucose 6-phosphate (R08639, EC 5.4.2.2). Catalysed by phosphoglucomutase: pgm.

[Further reactions]
  Acetyl-[acyl-carrier protein] + Malonyl-[acyl-carrier protein] <=> Acetoacetyl-[acp]. Acetyl-[acyl-carrier protein] + Malonyl-[acyl-carrier protein] <=> Acetoacetyl-[acp] + CO2 + Acyl-carrier protein (R04355, EC 2.3.1.41). Catalysed by 3-oxoacyl-[acyl-carrier-protein] synthase I: fabB.
  (3R)-3-Hydroxybutanoyl-[acyl-carrier protein] <=> But-2-enoyl-[acyl-carrier protein]. (3R)-3-Hydroxybutanoyl-[acyl-carrier protein] <=> But-2-enoyl-[acyl-carrier protein] + H2O (R04428, EC 4.2.1.59). Catalysed by 3-hydroxyacyl-[acyl-carrier protein] dehydratase / trans-2-decenoyl-[acyl-carrier protein] isomerase: fabA (ACRPH8_14770).
  But-2-enoyl-[acyl-carrier protein] <=> Butyryl-[acp]. Butyryl-[acp] + NAD+ <=> But-2-enoyl-[acyl-carrier protein] + NADH + H+ (R04429, EC 1.3.1.9). Catalysed by enoyl-[acyl-carrier protein] reductase I: fabI.
  But-2-enoyl-[acyl-carrier protein] <=> Butyryl-[acp]. Butyryl-[acp] + NADP+ <=> But-2-enoyl-[acyl-carrier protein] + NADPH + H+ (R04430, EC 1.3.1.10). Catalysed by enoyl-[acyl-carrier protein] reductase I: fabI.
  Butyryl-[acp] + Malonyl-[acyl-carrier protein] <=> 3-Oxohexanoyl-[acp]. Butyryl-[acp] + Malonyl-[acyl-carrier protein] <=> 3-Oxohexanoyl-[acp] + CO2 + Acyl-carrier protein (R04952, EC 2.3.1.41). Catalysed by 3-oxoacyl-[acyl-carrier-protein] synthase I: fabB.
  (3R)-3-Hydroxyhexanoyl-[acyl-carrier protein] <=> trans-Hex-2-enoyl-[acp]. (3R)-3-Hydroxyhexanoyl-[acyl-carrier protein] <=> trans-Hex-2-enoyl-[acp] + H2O (R04954, EC 4.2.1.59). Catalysed by 3-hydroxyacyl-[acyl-carrier protein] dehydratase / trans-2-decenoyl-[acyl-carrier protein] isomerase: fabA.
  trans-Hex-2-enoyl-[acp] <=> Hexanoyl-[acp]. Hexanoyl-[acp] + NAD+ <=> trans-Hex-2-enoyl-[acp] + NADH + H+ (R04955, EC 1.3.1.9). Catalysed by enoyl-[acyl-carrier protein] reductase I: fabI.
  trans-Hex-2-enoyl-[acp] <=> Hexanoyl-[acp]. Hexanoyl-[acp] + NADP+ <=> trans-Hex-2-enoyl-[acp] + NADPH + H+ (R04956, EC 1.3.1.10). Catalysed by enoyl-[acyl-carrier protein] reductase I: fabI.
  Hexanoyl-[acp] + Malonyl-[acyl-carrier protein] <=> 3-Oxooctanoyl-[acp]. Hexanoyl-[acp] + Malonyl-[acyl-carrier protein] <=> 3-Oxooctanoyl-[acp] + CO2 + Acyl-carrier protein (R04957, EC 2.3.1.41). Catalysed by 3-oxoacyl-[acyl-carrier-protein] synthase I: fabB.
  (3R)-3-Hydroxyoctanoyl-[acyl-carrier protein] <=> trans-Oct-2-enoyl-[acp]. (3R)-3-Hydroxyoctanoyl-[acyl-carrier protein] <=> trans-Oct-2-enoyl-[acp] + H2O (R04537, EC 4.2.1.59). Catalysed by 3-hydroxyacyl-[acyl-carrier protein] dehydratase / trans-2-decenoyl-[acyl-carrier protein] isomerase: fabA.
  trans-Oct-2-enoyl-[acp] <=> Octanoyl-[acp]. Octanoyl-[acp] + NAD+ <=> trans-Oct-2-enoyl-[acp] + NADH + H+ (R04958, EC 1.3.1.9). Catalysed by enoyl-[acyl-carrier protein] reductase I: fabI.
  trans-Oct-2-enoyl-[acp] <=> Octanoyl-[acp]. Octanoyl-[acp] + NADP+ <=> trans-Oct-2-enoyl-[acp] + NADPH + H+ (R04959, EC 1.3.1.10). Catalysed by enoyl-[acyl-carrier protein] reductase I: fabI.
  Octanoyl-[acp] + Malonyl-[acyl-carrier protein] <=> 3-Oxodecanoyl-[acp]. Octanoyl-[acp] + Malonyl-[acyl-carrier protein] <=> 3-Oxodecanoyl-[acp] + CO2 + Acyl-carrier protein (R04960, EC 2.3.1.41). Catalysed by 3-oxoacyl-[acyl-carrier-protein] synthase I: fabB.
  (3R)-3-Hydroxydecanoyl-[acyl-carrier protein] <=> trans-Dec-2-enoyl-[acp]. (3R)-3-Hydroxydecanoyl-[acyl-carrier protein] <=> trans-Dec-2-enoyl-[acp] + H2O (R04535, EC 4.2.1.59). Catalysed by 3-hydroxyacyl-[acyl-carrier protein] dehydratase / trans-2-decenoyl-[acyl-carrier protein] isomerase: fabA.
  trans-Dec-2-enoyl-[acp] <=> Decanoyl-[acp]. Decanoyl-[acp] + NAD+ <=> trans-Dec-2-enoyl-[acp] + NADH + H+ (R04961, EC 1.3.1.9). Catalysed by enoyl-[acyl-carrier protein] reductase I: fabI.
  trans-Dec-2-enoyl-[acp] <=> Decanoyl-[acp]. Decanoyl-[acp] + NADP+ <=> trans-Dec-2-enoyl-[acp] + NADPH + H+ (R04962, EC 1.3.1.10). Catalysed by enoyl-[acyl-carrier protein] reductase I: fabI.
  Decanoyl-[acp] + Malonyl-[acyl-carrier protein] <=> 3-Oxododecanoyl-[acp]. Decanoyl-[acp] + Malonyl-[acyl-carrier protein] <=> 3-Oxododecanoyl-[acp] + CO2 + Acyl-carrier protein (R04963, EC 2.3.1.41). Catalysed by 3-oxoacyl-[acyl-carrier-protein] synthase I: fabB.
  (3R)-3-Hydroxydodecanoyl-[acyl-carrier protein] <=> trans-Dodec-2-enoyl-[acp]. (3R)-3-Hydroxydodecanoyl-[acyl-carrier protein] <=> trans-Dodec-2-enoyl-[acp] + H2O (R04965, EC 4.2.1.59). Catalysed by 3-hydroxyacyl-[acyl-carrier protein] dehydratase / trans-2-decenoyl-[acyl-carrier protein] isomerase: fabA.
  trans-Dodec-2-enoyl-[acp] <=> Dodecanoyl-[acyl-carrier protein]. Dodecanoyl-[acyl-carrier protein] + NAD+ <=> trans-Dodec-2-enoyl-[acp] + NADH + H+ (R04724, EC 1.3.1.9). Catalysed by enoyl-[acyl-carrier protein] reductase I: fabI.
  trans-Dodec-2-enoyl-[acp] <=> Dodecanoyl-[acyl-carrier protein]. Dodecanoyl-[acyl-carrier protein] + NADP+ <=> trans-Dodec-2-enoyl-[acp] + NADPH + H+ (R04725, EC 1.3.1.10). Catalysed by enoyl-[acyl-carrier protein] reductase I: fabI.
  Dodecanoyl-[acyl-carrier protein] + Malonyl-[acyl-carrier protein] <=> 3-Oxotetradecanoyl-[acp]. Dodecanoyl-[acyl-carrier protein] + Malonyl-[acyl-carrier protein] <=> 3-Oxotetradecanoyl-[acp] + CO2 + Acyl-carrier protein (R04726, EC 2.3.1.41). Catalysed by 3-oxoacyl-[acyl-carrier-protein] synthase I: fabB.
  (3R)-3-Hydroxytetradecanoyl-[acyl-carrier protein] <=> trans-Tetradec-2-enoyl-[acp]. (3R)-3-Hydroxytetradecanoyl-[acyl-carrier protein] <=> trans-Tetradec-2-enoyl-[acp] + H2O (R04568, EC 4.2.1.59). Catalysed by 3-hydroxyacyl-[acyl-carrier protein] dehydratase / trans-2-decenoyl-[acyl-carrier protein] isomerase: fabA.
  trans-Tetradec-2-enoyl-[acp] <=> Tetradecanoyl-[acp]. Tetradecanoyl-[acp] + NAD+ <=> trans-Tetradec-2-enoyl-[acp] + NADH + H+ (R04966, EC 1.3.1.9). Catalysed by enoyl-[acyl-carrier protein] reductase I: fabI.
  trans-Tetradec-2-enoyl-[acp] <=> Tetradecanoyl-[acp]. Tetradecanoyl-[acp] + NADP+ <=> trans-Tetradec-2-enoyl-[acp] + NADPH + H+ (R04967, EC 1.3.1.10). Catalysed by enoyl-[acyl-carrier protein] reductase I: fabI.
  Tetradecanoyl-[acp] + Malonyl-[acyl-carrier protein] <=> 3-Oxohexadecanoyl-[acp]. Tetradecanoyl-[acp] + Malonyl-[acyl-carrier protein] <=> 3-Oxohexadecanoyl-[acp] + CO2 + Acyl-carrier protein (R04968, EC 2.3.1.41). Catalysed by 3-oxoacyl-[acyl-carrier-protein] synthase I: fabB.
  (3R)-3-Hydroxypalmitoyl-[acyl-carrier protein] <=> trans-Hexadec-2-enoyl-[acp]. (3R)-3-Hydroxypalmitoyl-[acyl-carrier protein] <=> trans-Hexadec-2-enoyl-[acp] + H2O (R04544, EC 4.2.1.59). Catalysed by 3-hydroxyacyl-[acyl-carrier protein] dehydratase / trans-2-decenoyl-[acyl-carrier protein] isomerase: fabA.
  trans-Hexadec-2-enoyl-[acp] <=> Hexadecanoyl-[acp]. Hexadecanoyl-[acp] + NAD+ <=> trans-Hexadec-2-enoyl-[acp] + NADH + H+ (R04969, EC 1.3.1.9). Catalysed by enoyl-[acyl-carrier protein] reductase I: fabI.
  trans-Hexadec-2-enoyl-[acp] <=> Hexadecanoyl-[acp]. Hexadecanoyl-[acp] + NADP+ <=> trans-Hexadec-2-enoyl-[acp] + NADPH + H+ (R04970, EC 1.3.1.10). Catalysed by enoyl-[acyl-carrier protein] reductase I: fabI.
  Acetyl-CoA <=> Malonyl-CoA. ATP + Acetyl-CoA + HCO3- <=> ADP + Orthophosphate + Malonyl-CoA (R00742, EC 6.4.1.2). Catalysed by acetyl-CoA carboxylase, biotin carboxylase subunit: accC (ACRPH8_02430); acetyl-CoA carboxylase carboxyl transferase subunit beta: accD (ACRPH8_07120).
  3-Hydroxypropionyl-CoA <=> Propenoyl-CoA. 3-Hydroxypropionyl-CoA <=> Propenoyl-CoA + H2O (R03045, EC 4.2.1.17). Catalysed by 3-hydroxyacyl-CoA dehydrogenase / enoyl-CoA hydratase / 3-hydroxybutyryl-CoA epimerase: fadJ; 3-hydroxyacyl-CoA dehydrogenase / enoyl-CoA hydratase / 3-hydroxybutyryl-CoA epimerase / enoyl-CoA isomerase: fadB.
  Malonyl-CoA + Acyl-carrier protein <=> Malonyl-[acyl-carrier protein]. Malonyl-CoA + Acyl-carrier protein <=> CoA + Malonyl-[acyl-carrier protein] (R01626, EC 2.3.1.39). Catalysed by [acyl-carrier-protein] S-malonyltransferase: fabD (ACRPH8_13990).
  Acetaldehyde <=> Acetyl-CoA. Acetaldehyde + CoA + NAD+ <=> Acetyl-CoA + NADH + H+ (R00228, EC 1.2.1.10). Catalysed by acetaldehyde dehydrogenase / alcohol dehydrogenase: adhE (ACRPH8_10050).
  3-Oxo-OPC8-CoA <=> OPC6-CoA. OPC6-CoA + Acetyl-CoA <=> CoA + 3-Oxo-OPC8-CoA (R07891, EC 2.3.1.16). Catalysed by acetyl-CoA acyltransferase: fadI, fadA.
  3-Oxo-OPC6-CoA <=> OPC4-CoA. OPC4-CoA + Acetyl-CoA <=> CoA + 3-Oxo-OPC6-CoA (R07895, EC 2.3.1.16). Catalysed by acetyl-CoA acyltransferase: fadI, fadA.
  3-Oxo-OPC4-CoA <=> (+)-7-Isojasmonic acid CoA. (+)-7-Isojasmonic acid CoA + Acetyl-CoA <=> CoA + 3-Oxo-OPC4-CoA (R07899, EC 2.3.1.16). Catalysed by acetyl-CoA acyltransferase: fadI, fadA.
  Phosphoenolpyruvate <=> Oxaloacetate. Orthophosphate + Oxaloacetate <=> H2O + Phosphoenolpyruvate + CO2 (R00345, EC 4.1.1.31). Catalysed by phosphoenolpyruvate carboxylase: ppc (ACRPH8_00940).
  7,8-Dihydroneopterin <=> 6-(Hydroxymethyl)-7,8-dihydropterin. 7,8-Dihydroneopterin <=> Glycolaldehyde + 6-(Hydroxymethyl)-7,8-dihydropterin (R03504, EC 4.1.2.25). Catalysed by 7,8-dihydroneopterin aldolase/epimerase/oxygenase: folB (ACRPH8_03510).
  6-(Hydroxymethyl)-7,8-dihydropterin <=> 6-Hydroxymethyl-7,8-dihydropterin diphosphate. ATP + 6-(Hydroxymethyl)-7,8-dihydropterin <=> AMP + 6-Hydroxymethyl-7,8-dihydropterin diphosphate (R03503, EC 2.7.6.3). Catalysed by 2-amino-4-hydroxy-6-hydroxymethyldihydropteridine diphosphokinase: folK (ACRPH8_18120).
  6-(Hydroxymethyl)-7,8-dihydropterin <=> Dihydropteroate. 6-(Hydroxymethyl)-7,8-dihydropterin + 4-Aminobenzoate <=> Dihydropteroate + H2O (R03066, EC 2.5.1.15). Catalysed by dihydropteroate synthase: folP (ACRPH8_19675).
  6-Hydroxymethyl-7,8-dihydropterin diphosphate <=> Dihydropteroate. 6-Hydroxymethyl-7,8-dihydropterin diphosphate + 4-Aminobenzoate <=> Diphosphate + Dihydropteroate (R03067, EC 2.5.1.15). Catalysed by dihydropteroate synthase: folP.
  Dihydrofolate <=> Tetrahydrofolate. Tetrahydrofolate + NAD+ <=> Dihydrofolate + NADH + H+ (R00936, EC 1.5.1.3). Catalysed by dihydrofolate reductase: folA (ACRPH8_18570).
  Dihydrofolate <=> Tetrahydrofolate. Tetrahydrofolate + NADP+ <=> Dihydrofolate + NADPH + H+ (R00939, EC 1.5.1.3). Catalysed by dihydrofolate reductase: folA.
  L-Methionine <=> S-Adenosyl-L-methionine. Orthophosphate + Diphosphate + S-Adenosyl-L-methionine <=> ATP + L-Methionine + H2O (R00177, EC 2.5.1.6). Catalysed by S-adenosylmethionine synthetase: metK (ACRPH8_04440).
  5'-Methylthioadenosine <=> 5-Methylthio-D-ribose. 5'-Methylthioadenosine + H2O <=> Adenine + 5-Methylthio-D-ribose (R01401, EC 3.2.2.9). Catalysed by adenosylhomocysteine nucleosidase: mtnN (ACRPH8_18040).
  5-Methylthio-D-ribose <=> S-Methyl-5-thio-D-ribose 1-phosphate. ATP + 5-Methylthio-D-ribose <=> ADP + S-Methyl-5-thio-D-ribose 1-phosphate (R04143, EC 2.7.1.100). Catalysed by 5-methylthioribose kinase: mtnK (ACRPH8_17555).
  S-Methyl-5-thio-D-ribose 1-phosphate <=> S-Methyl-5-thio-D-ribulose 1-phosphate (R04420, EC 5.3.1.23). Catalysed by methylthioribose-1-phosphate isomerase: mtnA (ACRPH8_17560).
  Pyruvate <=> (S)-2-Acetolactate. (S)-2-Acetolactate + CO2 <=> 2 Pyruvate (R00226, EC 2.2.1.6). Catalysed by acetolactate synthase I/III small subunit: ilvN (ACRPH8_18420); acetolactate synthase II small subunit: ilvM (ACRPH8_01065).
  2-Oxobutanoate <=> (S)-2-Aceto-2-hydroxybutanoate. Pyruvate + 2-Oxobutanoate <=> (S)-2-Aceto-2-hydroxybutanoate + CO2 (R08648, EC 2.2.1.6). Catalysed by acetolactate synthase I/III small subunit: ilvN; acetolactate synthase II small subunit: ilvM.
  Phosphoenolpyruvate <=> Pyruvate. ATP + Pyruvate <=> ADP + Phosphoenolpyruvate (R00200, EC 2.7.1.40). Catalysed by pyruvate kinase: pyk (ACRPH8_09520), pykF (ACRPH8_12420).
  5-Aminopentanoate <=> 5-Oxopentanoate. 5-Aminopentanoate + 2-Oxoglutarate <=> 5-Oxopentanoate + L-Glutamate (R02274, EC 2.6.1.48). Catalysed by 4-aminobutyrate aminotransferase / (S)-3-amino-2-methylpropionate transaminase / 5-aminovalerate transaminase: gabT (ACRPH8_08380).
  Hydroxypyruvate <=> D-Glycerate. D-Glycerate + NAD+ <=> Hydroxypyruvate + NADH + H+ (R01388, EC 1.1.1.29, 1.1.1.81). Catalysed by glycerate dehydrogenase: ACRPH8_22630; glyoxylate/hydroxypyruvate/2-ketogluconate reductase: ghrB (ACRPH8_00060).
  Hydroxypyruvate <=> D-Glycerate. D-Glycerate + NADP+ <=> Hydroxypyruvate + NADPH + H+ (R01392, EC 1.1.1.79, 1.1.1.81). Catalysed by glyoxylate/hydroxypyruvate/2-ketogluconate reductase: ghrB.
  Uridine <=> alpha-D-Ribose 1-phosphate. Uridine + Orthophosphate <=> Uracil + alpha-D-Ribose 1-phosphate (R01876, EC 2.4.2.3). Catalysed by uridine phosphorylase: udp (ACRPH8_21050).
  GTP <=> 2,5-Diamino-6-(5-phospho-D-ribosylamino)pyrimidin-4(3H)-one. GTP + 4 H2O <=> Formate + 2,5-Diamino-6-(5-phospho-D-ribosylamino)pyrimidin-4(3H)-one + 2 Orthophosphate (R00425, EC 3.5.4.25). Catalysed by GTP cyclohydrolase II: ribA (ACRPH8_10245).
  5-Amino-6-(5'-phospho-D-ribitylamino)uracil <=> 5-Amino-6-(1-D-ribitylamino)uracil. 5-Amino-6-(5'-phospho-D-ribitylamino)uracil + H2O <=> 5-Amino-6-(1-D-ribitylamino)uracil + Orthophosphate (R07280, EC 3.1.3.104). Catalysed by FMN hydrolase / 5-amino-6-(5-phospho-D-ribitylamino)uracil phosphatase: yigB (ACRPH8_21155).
  Adenylyl-[sulfur-carrier protein] <=> Thiocarboxy-[sulfur-carrier protein]. [Enzyme]-S-sulfanylcysteine + Adenylyl-[sulfur-carrier protein] + Reduced acceptor <=> AMP + Thiocarboxy-[sulfur-carrier protein] + [Enzyme]-cysteine + Acceptor (R07461, EC 2.8.1.4). Catalysed by tRNA uracil 4-sulfurtransferase: thiI (ACRPH8_17055).
  Thiamin monophosphate <=> Thiamin diphosphate. ATP + Thiamin monophosphate <=> ADP + Thiamin diphosphate (R00617, EC 2.7.4.16). Catalysed by thiamine-monophosphate kinase: thiL (ACRPH8_17085).
  Cob(II)yrinate a,c diamide <=> Adenosyl cobyrinate a,c diamide. 2 ATP + 2 Cob(II)yrinate a,c diamide + [Reduced NADPH---hemoprotein reductase] <=> 2 Triphosphate + 2 Adenosyl cobyrinate a,c diamide + [Oxidized NADPH---hemoprotein reductase] (R12184, EC 2.5.1.17). Catalysed by cob(I)alamin adenosyltransferase: cobO (ACRPH8_10200).
  5-Carboxy-2-pentenoyl-CoA <=> (3S)-3-Hydroxyadipyl-CoA. 5-Carboxy-2-pentenoyl-CoA + H2O <=> (3S)-3-Hydroxyadipyl-CoA (R06942, EC 4.2.1.17). Catalysed by 3-hydroxyacyl-CoA dehydrogenase / enoyl-CoA hydratase / 3-hydroxybutyryl-CoA epimerase: fadJ; 3-hydroxyacyl-CoA dehydrogenase / enoyl-CoA hydratase / 3-hydroxybutyryl-CoA epimerase / enoyl-CoA isomerase: fadB.
  (3S)-3-Hydroxyadipyl-CoA <=> 3-Oxoadipyl-CoA. (3S)-3-Hydroxyadipyl-CoA + NAD+ <=> 3-Oxoadipyl-CoA + NADH + H+ (R06941, EC 1.1.1.35). Catalysed by 3-hydroxyacyl-CoA dehydrogenase / enoyl-CoA hydratase / 3-hydroxybutyryl-CoA epimerase: fadJ; 3-hydroxyacyl-CoA dehydrogenase / enoyl-CoA hydratase / 3-hydroxybutyryl-CoA epimerase / enoyl-CoA isomerase: fadB.
  3-Oxoadipyl-CoA <=> Succinyl-CoA. Succinyl-CoA + Acetyl-CoA <=> CoA + 3-Oxoadipyl-CoA (R00829, EC 2.3.1.16). Catalysed by acetyl-CoA acyltransferase: fadI, fadA.
  3,4-Dihydroxy-L-phenylalanine <=> 4,5-seco-Dopa. 3,4-Dihydroxy-L-phenylalanine + Oxygen <=> 4,5-seco-Dopa (R08836, EC 1.13.11.-). Catalysed by 4,5-DOPA dioxygenase extradiol: ygiD (ACRPH8_03555).
  (Z)-But-2-ene-1,2,3-tricarboxylate <=> (2S,3R)-3-Hydroxybutane-1,2,3-tricarboxylate. (2S,3R)-3-Hydroxybutane-1,2,3-tricarboxylate <=> (Z)-But-2-ene-1,2,3-tricarboxylate + H2O (R04425, EC 4.2.1.99). Catalysed by aconitate hydratase 2 / 2-methylisocitrate dehydratase: acnB.
  (2S,3R)-3-Hydroxybutane-1,2,3-tricarboxylate <=> Succinate. (2S,3R)-3-Hydroxybutane-1,2,3-tricarboxylate <=> Pyruvate + Succinate (R00409, EC 4.1.3.30). Catalysed by isocitrate/methylisocitrate lyase: aceA (ACRPH8_20745).
  1-Deoxy-D-xylulose 5-phosphate <=> 2-C-Methyl-D-erythritol 4-phosphate. 2-C-Methyl-D-erythritol 4-phosphate + NADP+ <=> 1-Deoxy-D-xylulose 5-phosphate + NADPH + H+ (R05688, EC 1.1.1.267). Catalysed by 1-deoxy-D-xylulose-5-phosphate reductoisomerase: ispC (ACRPH8_17975).
  2-C-Methyl-D-erythritol 2,4-cyclodiphosphate <=> 1-Hydroxy-2-methyl-2-butenyl 4-diphosphate. 2-C-Methyl-D-erythritol 2,4-cyclodiphosphate + 2 Reduced ferredoxin <=> 1-Hydroxy-2-methyl-2-butenyl 4-diphosphate + H2O + 2 Oxidized ferredoxin (R08689, EC 1.17.7.1). Catalysed by (E)-4-hydroxy-3-methylbut-2-enyl-diphosphate synthase: ispG (ACRPH8_05995).
  2-C-Methyl-D-erythritol 2,4-cyclodiphosphate <=> 1-Hydroxy-2-methyl-2-butenyl 4-diphosphate. 1-Hydroxy-2-methyl-2-butenyl 4-diphosphate + H2O + Oxidized flavodoxin <=> 2-C-Methyl-D-erythritol 2,4-cyclodiphosphate + Reduced flavodoxin (R10859, EC 1.17.7.3). Catalysed by (E)-4-hydroxy-3-methylbut-2-enyl-diphosphate synthase: ispG.
  Pantetheine 4'-phosphate <=> Dephospho-CoA. ATP + Pantetheine 4'-phosphate <=> Diphosphate + Dephospho-CoA (R03035, EC 2.7.7.3). Catalysed by pantetheine-phosphate adenylyltransferase: coaD (ACRPH8_00660).
  2-Polyprenylphenol <=> 2-Polyprenyl-6-hydroxyphenol. 2-Polyprenylphenol + Prephenate + Acceptor <=> 2-Polyprenyl-6-hydroxyphenol + Phenylpyruvate + CO2 + Reduced acceptor (R13439, EC 1.97.1.15). Catalysed by 2-(all-trans-polyprenyl)phenol 6-hydroxylase (prephenate) UbiU: ubiU (ACRPH8_19590).
  5-Methoxy-2-methyl-3-(all-trans-polyprenyl)benzene-1,4-diol <=> 3-Demethylubiquinol. 5-Methoxy-2-methyl-3-(all-trans-polyprenyl)benzene-1,4-diol + Prephenate + Acceptor <=> 3-Demethylubiquinol + Phenylpyruvate + CO2 + Reduced acceptor (R13441, EC 1.97.1.15). Catalysed by 2-(all-trans-polyprenyl)phenol 6-hydroxylase (prephenate) UbiU: ubiU.
  Phosphoenolpyruvate + D-Erythrose 4-phosphate <=> 2-Dehydro-3-deoxy-D-arabino-heptonate 7-phosphate. Phosphoenolpyruvate + D-Erythrose 4-phosphate + H2O <=> 2-Dehydro-3-deoxy-D-arabino-heptonate 7-phosphate + Orthophosphate (R01826, EC 2.5.1.54). Catalysed by 3-deoxy-7-phosphoheptulonate synthase: ACRPH8_12495.
  2-Dehydro-3-deoxy-D-arabino-heptonate 7-phosphate <=> 3-Dehydroquinate. 2-Dehydro-3-deoxy-D-arabino-heptonate 7-phosphate <=> 3-Dehydroquinate + Orthophosphate (R03083, EC 4.2.3.4). Catalysed by 3-dehydroquinate synthase: aroB (ACRPH8_01910).
  3-Dehydroquinate <=> 3-Dehydroshikimate. 3-Dehydroquinate <=> 3-Dehydroshikimate + H2O (R03084, EC 4.2.1.10). Catalysed by 3-dehydroquinate dehydratase I: aroD (ACRPH8_18470); 3-dehydroquinate dehydratase II: aroQ (ACRPH8_02440).
  Acetate <=> Acetyl-CoA. ATP + Acetate + CoA <=> AMP + Diphosphate + Acetyl-CoA (R00235, EC 6.2.1.1). Catalysed by acetyl-CoA synthetase: acs (ACRPH8_20455).
  10-Formyltetrahydrofolate <=> 5,10-Methenyltetrahydrofolate. 5,10-Methenyltetrahydrofolate + H2O <=> 10-Formyltetrahydrofolate + H+ (R01655, EC 3.5.4.9). Catalysed by methylenetetrahydrofolate dehydrogenase (NADP+) / methenyltetrahydrofolate cyclohydrolase: folD (ACRPH8_16655).
  5,10-Methenyltetrahydrofolate <=> 5,10-Methylenetetrahydrofolate. 5,10-Methylenetetrahydrofolate + NADP+ <=> 5,10-Methenyltetrahydrofolate + NADPH (R01220, EC 1.5.1.5). Catalysed by methylenetetrahydrofolate dehydrogenase (NADP+) / methenyltetrahydrofolate cyclohydrolase: folD.
  Phosphoenolpyruvate <=> 3-Phosphonopyruvate (R00661, EC 5.4.2.9). Catalysed by phosphoenolpyruvate phosphomutase: aepX (ACRPH8_13785).
  Carbamoyl phosphate <=> N-Carbamoyl-L-aspartate. Carbamoyl phosphate + L-Aspartate <=> Orthophosphate + N-Carbamoyl-L-aspartate (R01397, EC 2.1.3.2). Catalysed by aspartate carbamoyltransferase catalytic subunit: pyrB (ACRPH8_19485); aspartate carbamoyltransferase regulatory subunit: pyrI (ACRPH8_19490).
  Orotate + 5-Phospho-alpha-D-ribose 1-diphosphate <=> Orotidine 5'-phosphate. Orotidine 5'-phosphate + Diphosphate <=> Orotate + 5-Phospho-alpha-D-ribose 1-diphosphate (R01870, EC 2.4.2.10). Catalysed by orotate phosphoribosyltransferase: pyrE (ACRPH8_00620).
  Orotidine 5'-phosphate <=> UMP. Orotidine 5'-phosphate <=> UMP + CO2 (R00965, EC 4.1.1.23). Catalysed by orotidine-5'-phosphate decarboxylase: pyrF (ACRPH8_10265).
  Isocitrate <=> Glyoxylate. Isocitrate <=> Succinate + Glyoxylate (R00479, EC 4.1.3.1). Catalysed by isocitrate/methylisocitrate lyase: aceA.
  (S)-Allantoin <=> Allantoate. (S)-Allantoin + H2O <=> Allantoate (R02425, EC 3.5.2.5). Catalysed by allantoinase: puuE (ACRPH8_17720).
  UDP-L-Ara4O <=> UDP-L-Ara4N. UDP-L-Ara4O + L-Glutamate <=> UDP-L-Ara4N + 2-Oxoglutarate (R07659, EC 2.6.1.87). Catalysed by UDP-4-amino-4-deoxy-L-arabinose-oxoglutarate aminotransferase: arnB (ACRPH8_22075).
  UDP-L-Ara4FN <=> Undecaprenyl phosphate alpha-L-Ara4FN. UDP-L-Ara4FN + di-trans,poly-cis-Undecaprenyl phosphate <=> Undecaprenyl phosphate alpha-L-Ara4FN + UDP (R07661, EC 2.4.2.53). Catalysed by undecaprenyl-phosphate 4-deoxy-4-formamido-L-arabinose transferase: arnC (ACRPH8_22080).
  S-Adenosyl-L-homocysteine <=> S-Ribosyl-L-homocysteine. S-Adenosyl-L-homocysteine + H2O <=> S-Ribosyl-L-homocysteine + Adenine (R00194, EC 3.2.2.9). Catalysed by adenosylhomocysteine nucleosidase: mtnN.
  7,8-Dihydroneopterin 3'-triphosphate <=> 6-Pyruvoyltetrahydropterin. 7,8-Dihydroneopterin 3'-triphosphate <=> 6-Pyruvoyltetrahydropterin + Triphosphate (R04286, EC 4.2.3.12). Catalysed by 6-pyruvoyltetrahydropterin/6-carboxytetrahydropterin synthase: queD.
  L-Serine <=> O-Acetyl-L-serine. L-Serine + Acetyl-CoA <=> O-Acetyl-L-serine + CoA (R00586, EC 2.3.1.30). Catalysed by serine O-acetyltransferase: cysE (ACRPH8_00775).
  Sedoheptulose 7-phosphate <=> D-glycero-beta-D-manno-Heptose 7-phosphate (R05645, EC 5.3.1.28). Catalysed by D-sedoheptulose 7-phosphate isomerase: lpcA (ACRPH8_17545).
  ADP-D-glycero-beta-D-manno-heptose <=> ADP-L-glycero-beta-D-manno-heptose (R05176, EC 5.1.3.20). Catalysed by ADP-L-glycero-D-manno-heptose 6-epimerase: rfaD (ACRPH8_00730).
  L-Aspartate <=> beta-Alanine. L-Aspartate <=> beta-Alanine + CO2 (R00489, EC 4.1.1.11). Catalysed by aspartate 1-decarboxylase: panD (ACRPH8_18135).

The pathway described above: Metabolic pathways - Pantoea allii
KEGG pathway palt01100
